KBase model GCF_000632805.1: Phenylalanine, tyrosine and tryptophan biosynthesis
Organism: Dyella jiangningensis
18 reactions and 18 genes.
The model file names no subsystems; reactions are grouped by the subsystem or pathway that their identifiers have in BiGG, VMH, KEGG or MetaCyc, so a group may be only a fragment of its pathway.

reaction | equation | compartment | EC | gene rule | PMID
rxn01739_c0: ATP:shikimate 3-phosphotransferase | ATP + Shikimate <-> ADP + H+ + 3-phosphoshikimate | cytosol | 2.7.1.71 | CH75_RS01970 | -
rxn02476_c0: Phosphoenolpyruvate:3-phosphoshikimate 5-O-(1-carboxyvinyl)-transferase | Phosphoenolpyruvate + 3-phosphoshikimate <-> Phosphate + 5-O--1-Carboxyvinyl-3-phosphoshikimate | cytosol | 2.5.1.19 | CH75_RS07110 | -
rxn01255_c0: 5-O-(1-Carboxyvinyl)-3-phosphoshikimate phosphate-lyase (chorismate-forming) | 5-O--1-Carboxyvinyl-3-phosphoshikimate -> Phosphate + Chorismate | cytosol | 4.2.3.5 | CH75_RS11580 | -
rxn00727_c0: Chorismate pyruvate-lyase (amino-accepting) | L-Glutamine + Chorismate -> Pyruvate + L-Glutamate + H+ + Anthranilate | cytosol | 4.1.3.27 | CH75_RS22215 and CH75_RS22310 | -
rxn00791_c0: N-(5-Phospho-D-ribosyl)anthranilate:pyrophosphate phosphoribosyl-transferase | Anthranilate + PRPP -> PPi + H+ + N-5-phosphoribosyl-anthranilate | cytosol | 2.4.2.18 | CH75_RS22315 | -
rxn02508_c0: N-(5-Phospho-beta-D-ribosyl)anthranilate ketol-isomerase | N-5-phosphoribosyl-anthranilate <-> 1-(2-carboxyphenylamino)-1-deoxyribulose 5-phosphate | cytosol | 5.3.1.24 | CH75_RS11550 | -
rxn02507_c0: 1-(2-Carboxyphenylamino)-1-deoxy-D-ribulose-5-phosphate carboxy-lyase(cyclizing) | H+ + 1-(2-carboxyphenylamino)-1-deoxyribulose 5-phosphate -> H2O + CO2 + Indoleglycerol phosphate | cytosol | 4.1.1.48 | CH75_RS22320 | -
rxn01682_c0: (1S,2R)-1-C-(indol-3-yl)glycerol 3-phosphate D-glyceraldehyde-3-phosphate-lyase | Indoleglycerol phosphate <-> Glyceraldehyde3-phosphate + indol | cytosol | 4.1.2.8, 4.2.1.20 | CH75_RS11535 and CH75_RS11530 | -
rxn00474_c0: L-serine hydro-lyase (adding indole; L-tryptophan-forming) | L-Serine + indol -> H2O + L-Tryptophan | cytosol | 4.2.1.122, 4.2.1.20 | CH75_RS11535 and CH75_RS11530 | -
rxn00726_c0: chorismate pyruvate-lyase (amino-accepting; anthranilate-forming) | NH3 + Chorismate -> H2O + Pyruvate + H+ + Anthranilate | cytosol | 4.1.3.27 | CH75_RS22215 and CH75_RS22310 | -
rxn01256_c0: Chorismate pyruvatemutase | Chorismate -> Prephenate | cytosol | 5.4.99.5 | - | -
rxn01268_c0: Prephenate:NAD+ oxidoreductase(decarboxylating) | NAD + Prephenate -> NADH + CO2 + p-hydroxyphenylpyruvate | cytosol | 1.3.1.12 | CH75_RS23170 and CH75_RS00680 | -
rxn01269_c0: Prephenate:NADP+ oxidoreductase(decarboxylating) | NADP + Prephenate -> NADPH + CO2 + p-hydroxyphenylpyruvate | cytosol | 1.3.1.13 | CH75_RS23170 and CH75_RS00680 | -
rxn01000_c0: prephenate hydro-lyase (decarboxylating; phenylpyruvate-forming) | H+ + Prephenate -> H2O + CO2 + Phenylpyruvate | cytosol | 4.2.1.51, 4.2.1.91 | CH75_RS07105 | -
rxn01740_c0: Shikimate:NADP+ 3-oxidoreductase | NADP + Shikimate <-> NADPH + H+ + 3-Dehydroshikimate | cytosol | 1.1.1.25, 1.1.1.282 | CH75_RS19660 | -
rxn01332_c0: Phosphoenolpyruvate:D-erythrose-4-phosphate C-(1-carboxyvinyl)transferase (phosphate hydrolysing, 2-carboxy-2-oxoethyl-forming) | H2O + Phosphoenolpyruvate + D-Erythrose4-phosphate -> Phosphate + DAHP | cytosol | 2.5.1.54, 4.1.2.15 | CH75_RS13960 and CH75_RS03680 | -
rxn02212_c0: 2-Dehydro-3-deoxy-D-arabino-heptonate 7-phosphate phosphate-lyase (cyclyzing) | DAHP -> Phosphate + 5-Dehydroquinate | cytosol | 4.2.3.4 | CH75_RS01965 | -
rxn02213_c0: 3-Dehydroquinate hydro-lyase | 5-Dehydroquinate -> H2O + 3-Dehydroshikimate | cytosol | 4.2.1.10 | CH75_RS21760 | -

Genes: CH75_RS11535, CH75_RS11530, CH75_RS01970, CH75_RS23170, CH75_RS00680, CH75_RS01965, CH75_RS22215, CH75_RS22310, CH75_RS19660, CH75_RS07105, CH75_RS11580, CH75_RS11550, CH75_RS22315, CH75_RS07110, CH75_RS21760, CH75_RS13960, CH75_RS03680, CH75_RS22320